Cardiolipin Biosynthesis CL(15:0/i-18:0/i-19:0/i-20:0) (PW207101)

Organism: Homo sapiens
Category: Metabolic

Summary
Cardiolipin (CL) is an important component of the inner mitochondrial membrane where it constitutes about 20% of the total lipid composition. It is essential for the optimal function of numerous enzymes that are involved in mitochondrial energy metabolism (Wikipedia). Cardiolipin biosynthesis occurs mainly in the mitochondria, but there also exists an alternative synthesis route for CDP-diacylglycerol that takes place in the endoplasmic reticulum. This second route may supplement this pathway. All membrane-localized enzymes are coloured dark green in the image. First, dihydroxyacetone phosphate (or glycerone phosphate) from glycolysis is used by the cytosolic enzyme glycerol-3-phosphate dehydrogenase [NAD(+)] to synthesize sn-glycerol 3-phosphate. Second, the mitochondrial outer membrane enzyme glycerol-3-phosphate acyltransferase esterifies an acyl-group to the sn-1 position of sn-glycerol 3-phosphate to form 1-acyl-sn-glycerol 3-phosphate (lysophosphatidic acid or LPA). Third, the enzyme 1-acyl-sn-glycerol-3-phosphate acyltransferase converts LPA into phosphatidic acid (PA or 1,2-diacyl-sn-glycerol 3-phosphate) by esterifying an acyl-group to the sn-2 position of the glycerol backbone. PA is then transferred to the inner mitochondrial membrane to continue cardiolipin synthesis. Fourth, magnesium-dependent phosphatidate cytidylyltransferase catalyzes the conversion of PA into CDP-diacylglycerol. Fifth, CDP-diacylglycerol--glycerol-3-phosphate 3-phosphatidyltransferase synthesizes phosphatidylglycerophosphate (PGP). Sixth, phosphatidylglycerophosphatase and protein-tyrosine phosphatase dephosphorylates PGP to form phosphatidylglycerol (PG). Last, cardiolipin synthase catalyzes the synthesis of cardiolipin by transferring a phosphatidyl group from a second CDP-diacylglycerol to PG. It requires a divalent metal cation cofactor.

Reactions among these elements
1. Dihydroxyacetone phosphate + NADH => Glycerol 3-phosphate + NAD; catalyst: Glycerol-3-phosphate dehydrogenase [NAD(+)], cytoplasmic (GPD1)
2. Pentadecanoyl-CoA + Glycerol 3-phosphate => Coenzyme A + LysoPA(15:0/0:0); catalyst: Glycerol-3-phosphate acyltransferase (GPAM), glycerol-3-phosphate acyltransferase

Proteins
Glycerol-3-phosphate dehydrogenase [NAD(+)], cytoplasmic (GPD1, P21695); 1-Acyl-sn-glycerol-3-phosphate acyltransferase epsilon (AGPAT5, Q9NUQ2); Phosphatidate cytidylyltransferase 2 (CDS2, O95674); CDP-diacylglycerol--glycerol-3-phosphate 3-phosphatidyltransferase, mitochondrial (PGS1, Q32NB8); Phosphatidylglycerophosphatase and protein-tyrosine phosphatase 1 (PTPMT1, Q8WUK0); Cardiolipin synthase (CRLS1, Q9UJA2); Glycerol-3-phosphate acyltransferase

Genes in the diagram
GPAM

Metabolites
CDP-DG(i-19:0/i-20:0); Coenzyme A; Cytidine monophosphate; Cytidine triphosphate; Dihydroxyacetone phosphate; Glycerol 3-phosphate; Hydrogen Ion; Isooctadecanoyl-CoA; LysoPA(15:0/0:0); NAD; NADH; Pentadecanoyl-CoA; PG(16:0/16:0); Phosphate; Pyrophosphate; Water

References
PMID 16678169, PMID 21173190, PMID 22409430, PMID 16460752